Glycine, serine and threonine metabolism in Komagataella pastoris
Subsystem of Pichia pastoris (Fxe/biomodels), a genome-scale metabolic model of Komagataella pastoris. It holds 17 reactions.

1. L-homoserine:NADP+ oxidoreductase
   H+ + NADPH + L-Aspartate 4-semialdehyde -> NADP+ + L-Homoserine  (cytoplasm)

2. ATP:L-homoserine O-phosphotransferase
   ATP + L-Homoserine -> ADP + O-Phospho-L-homoserine  (cytoplasm)

3. O-phospho-L-homoserine phosphate-lyase (adding
   H2O + O-Phospho-L-homoserine -> Orthophosphate + L-Threonine  (cytoplasm)

4. L-threonine acetaldehyde-lyase (glycine-forming)
   L-Threonine <-> Acetaldehyde + Glycine  (cytoplasm)

5. glycine:oxygen oxidoreductase (deaminating);
   H2O + Oxygen + Glycine -> Glyoxylate + H2O2 + NH3  (cytoplasm)

6. L-threonine ammonia-lyase (2-oxobutanoate-forming)
   L-Threonine -> NH3 + 2-Oxobutanoate  (cytoplasm)

7. 3-Phospho-D-glycerate:NAD+ 2-oxidoreductase
   NAD+ + 3-Phospho-D-glycerate -> NADH + H+ + 3-Phosphonooxypyruvate  (cytoplasm)

8. 3-Phosphoserine:2-oxoglutarate aminotransferase
   L-Glutamate + 3-Phosphonooxypyruvate -> 2-Oxoglutarate + O-Phospho-L-serine  (cytoplasm)

9. ectoine hydroxylase
   2-Oxoglutarate + Oxygen + L-Ectoine -> CO2 + Succinate + 5-Hydroxyectoine  (cytoplasm)

10. O-phospho-L-serine phosphohydrolase
   H2O + O-Phospho-L-serine -> Orthophosphate + L-Serine  (cytoplasm)

11. L-serine hydro-lyase [adding 1-C-(indol-3-yl)glycerol 3-phosphate;
   Indoleglycerol phosphate + L-Serine -> H2O + D-Glyceraldehyde 3-phosphate + L-Tryptophan  (cytoplasm)

12. L-serine hydro-lyase (adding homocysteine; L-cystathionine-forming)
   L-Serine + L-Homocysteine -> H2O + L-Cystathionine  (cytoplasm)

13. L-serine ammonia-lyase
   L-Serine -> Pyruvate + NH3  (cytoplasm)

14. succinyl-CoA:glycine C-succinyltransferase (decarboxylating)
   Succinyl-CoA + Glycine -> CO2 + CoA + 5-Aminolevulinate  (mitochondria)

15. glycine:lipoylprotein oxidoreductase (decarboxylating and
   Glycine + Lipoylprotein -> CO2 + S-Aminomethyldihydrolipoylprotein  (mitochondria)

16. S-aminomethyldihydrolipoylprotein:(6S)-tetrahydrofolate
   S-Aminomethyldihydrolipoylprotein + Tetrahydrofolate -> Dihydrolipoylprotein + 5,10-Methylenetetrahydrofolate + NH3  (mitochondria)

17. dihydrolipoylprotein:NAD+ oxidoreductase
   NAD+ + Dihydrolipoylprotein -> H+ + NADH + Lipoylprotein  (mitochondria)